Phenylpropanoid biosynthesis in an organism or community that the file does not name
Subsystem of S19_minglc_871_04-11-2021 (andreas-wagner-uzh/community-assembly-2022), a genome-scale metabolic model of an organism or community that the file does not name. It holds 3 reactions.
The model file names no subsystems; reactions are grouped by the subsystem or pathway that their identifiers have in BiGG, VMH, KEGG or MetaCyc, so a group may be only a fragment of its pathway.

1. 3,4-Dihydroxy-trans-cinnamate:CoA ligase (AMP-forming) (R01943)
   ATP + CoA + Caffeate => PPi + AMP + Caffeoyl-CoA  (cytosol)

2. Coniferyl aldehyde:NADP+ oxidoreductase (CoA-cinnamoylating) (R02193)
   NADPH + H+ + Feruloyl-CoA => NADP + CoA + Ferulaldehyde  (cytosol)

3. trans-Cinnamate:CoA ligase (AMP-forming) (R02255)
   ATP + CoA + cinnm => PPi + AMP + Cinnamoyl-CoA  (cytosol)